RPMI_8226 (SysBioChalmers/EnzymeConstrained_humanModels): Phenylalanine, tyrosine and tryptophan biosynthesis
Organism: Homo sapiens
62 reactions and 54 genes.

reaction | equation | compartment | EC | gene rule | PMID
HMR_4214 | O2 + tryptophan => L-formylkynurenine | cytosol | 1.13.11.11, 1.13.11.52 | TDO2 | 10564724, 446865, 7514170
HMR_4216 | H2O + L-formylkynurenine => formate + H+ + kynurenine | cytosol | 3.5.1.49, 3.5.1.9 | AFMID | -
HMR_4220 | 3-hydroxy-L-kynurenine + H2O + NADP+ <=> H+ + kynurenine + NADPH + O2 | cytosol | 1.14.13.9 | KMO | -
HMR_4222 | 4-hydroxy-2-quinolinecarboxylic acid + glutamate + H2O <=> AKG + kynurenine | cytosol | 2.6.1.7 | KYAT3 or KYAT1 | 10756023
HMR_4244 | 3-hydroxy-L-kynurenine + AKG => 4-(2-amino-3-hydroxyphenyl)-2,4-dioxobutanoate + glutamate | cytosol | 2.6.1.7 | KYAT3 or KYAT1 | 1017797
HMR_4246 | 3-hydroxy-L-kynurenine + AKG <=> glutamate + H2O + xanthurenate | cytosol | 2.6.1.7 | KYAT3 or KYAT1 | 10559215, 8908429
HMR_6725 | AKG + phenylalanine <=> glutamate + phenylpyruvate | cytosol | 2.6.1.1, 2.6.1.5, 2.6.1.57 | GOT1 or GOT2 | -
HMR_6768 | AKG + tyrosine => 4-hydroxyphenylpyruvate + glutamate | cytosol | 2.6.1.1, 2.6.1.5, 2.6.1.57 | GOT1 or GOT2 | 15865, 3207426, 4396841, 7719646, 7999802
HMR_4218 | H2O + L-formylkynurenine => alanine + formylanthranilate + H+ | cytosol | 3.7.1.3 | KYNU | 11354681, 162555, 17334708, 1772066
HMR_4219 | formylanthranilate + H2O => anthranilate + formate + H+ | cytosol | 3.5.1.9 | AFMID | 4140137, 4190298
HMR_4242 | glutaryl-CoA + H+ + ubiquinone => CO2 + crotonyl-CoA + ubiquinol | mitochondria | 1.3.8.6 | GCDH | 3081514
HMR_4243 | FAD + glutaryl-CoA + H+ => CO2 + crotonyl-CoA + FADH2 | mitochondria | 1.3.8.6 | GCDH | -
HMR_6713 | H2O + O2 + tryptamine => H+ + H2O2 + indole-3-acetaldehyde + NH3 | cytosol | 1.4.3.4, 1.4.3.22 | AOC1 | -
HMR_6714 | H2O + indole-3-acetaldehyde + NAD+ => 2 H+ + indoleacetate + NADH | cytosol | 1.2.1.3 | ALDH3A2 or ALDH1B1 or ALDH9A1 | -
HMR_6715 | indoleacetate + SAM => methyl-indole-3-acetate + SAH | cytosol | 2.1.1.6 | COMT or LRRC51 or TOMT | 8527006
HMR_6716 | 5-hydroxy-L-tryptophan + O2 => 5-hydroxy-N-formylkynurenine | cytosol | 1.13.11.52 | IDO1 | -
HMR_6717 | 5-hydroxy-N-formylkynurenine + H2O => 5-hydroxykynurenine + formate + H+ | cytosol | 3.5.1.9 | AFMID | -
HMR_6734 | H2O + salsolinol <=> acetaldehyde + dopamine | cytosol | - | - | 8891913, 10556560
HMR_6741 | ascorbate + dopamine + H+ + O2 => dehydroascorbic acid + H2O + noradrenaline | cytosol | 1.14.17.1 | DBH | -
HMR_6750 | noradrenaline + SAM => H+ + normetanephrine + SAH | cytosol | 2.1.1.6 | COMT or LRRC51 or TOMT | -
HMR_6758 | dopamine + H2O + O2 => 3,4-dihydroxyphenylacetaldehyde + H+ + H2O2 + NH3 | cytosol | 1.4.3.4, 1.4.3.6, 1.4.3.21, 1.4.3.22 | AOC1 or AOC3 or AOC2 | -
HMR_6760 | 3,4-dihydroxyphenylacetaldehyde + H2O + NAD+ => 3,4-dihydroxyphenylacetate + 2 H+ + NADH | cytosol | 1.2.1.5 | ALDH3B1 or ALDH1A3 | -
HMR_6762 | 3,4-dihydroxyphenylacetate + SAM => H+ + homovanillate + SAH | cytosol | 2.1.1.6 | COMT or LRRC51 or TOMT | -
HMR_6761 | 3,4-dihydroxyphenylacetaldehyde + H2O + NADP+ => 3,4-dihydroxyphenylacetate + 2 H+ + NADPH | cytosol | 1.2.1.5 | ALDH3B1 or ALDH1A3 | -
HMR_6763 | dopamine + SAM => 3-methoxytyramine + H+ + SAH | cytosol | 2.1.1.6 | COMT or LRRC51 or TOMT | -
HMR_6764 | 3-methoxytyramine + H2O + O2 => 3-methoxy-4-hydroxyphenylacetaldehyde + H+ + H2O2 + NH3 | cytosol | 1.4.3.4 | MAOB | -
HMR_6766 | 3-methoxy-4-hydroxyphenylacetaldehyde + H2O + NAD+ => 2 H+ + homovanillate + NADH | cytosol | 1.2.1.5 | ALDH3B1 or ALDH1A3 | 17379813, 18621017
HMR_6767 | 3-methoxy-4-hydroxyphenylacetaldehyde + H2O + NADP+ => 2 H+ + homovanillate + NADPH | cytosol | 1.2.1.5 | ALDH3B1 or ALDH1A3 | 1898068
HMR_6808 | dopamine + H2O2 <=> dopamine-O-quinone + 2 H2O | cytosol | 1.11.1.7 | PRDX6 or PXDN | 9164836
HMR_6811 | 5-S-glutathionyl-dopamine <=> dopamine-O-quinone + GSH | cytosol | 2.5.1.18 | MGST1 or GSTP1 or MGST2 or GSTZ1 or GSTM1 or MGST3 or GSTO1 or GSTM4 or GSTA4 or GSTK1 | 9164836, 10903891
HMR_6813 | dopaminochrome + 2 H+ + H2O <=> dopamine-O-quinone + H2O2 | cytosol | 1.11.1.7, 1.11.1.8, 1.11.2.2 | TPO or PRDX6 | -
HMR_6815 | 5-S-glutathionyl-aminochrome reduced <=> dopaminochrome + GSH | cytosol | 2.5.1.18 | MGST1 or GSTP1 or MGST2 or GSTZ1 or GSTM1 or MGST3 or GSTO1 or GSTM4 or GSTA4 or GSTK1 | 9503014, 8307579, 9480897, 2034681, 2345169, 8276420, 8473333, 1885604, 7587384, 8617495, 7789971, 9396740, 9417084, 8703034, 9278457, 10783391, 12618591, 12042665, 12720545, 14742434
HMR_6817 | dopaminochrome + H+ + NADPH <=> leukoaminochrome + NADP+ | cytosol | 1.6.5.5 | CRYZ | 9164836
HMR_6883 | 5-S-glutathionyl-L-dopa <=> GSH + L-dopaquinone | cytosol | 2.5.1.18 | MGST1 or GSTP1 or MGST2 or GSTZ1 or GSTM1 or MGST3 or GSTO1 or GSTM4 or GSTA4 or GSTK1 | 10903891
HMR 6876 | 2-carboxy-2,3-dihydro-5,6-dihydroxyindole + L-dopaquinone <=> L-dopa + L-dopachrome | cytosol | - | - | 11744399
HMR_6730 | L-dopa + SAM => 3-O-methyldopa + H+ + SAH | cytosol | 2.1.1.6 | COMT or LRRC51 or TOMT | 12075857
HMR_6736 | salsolinol + SAM => H+ + N-methylsalsolinol + SAH | cytosol | 2.1.1.6 | COMT or LRRC51 or TOMT | 10556560, 8891913
HMR_6746 | adrenaline + SAM => H+ + L-metanephrine + SAH | cytosol | 2.1.1.6 | COMT or LRRC51 or TOMT | -
L-Metanephrine:Oxygen Oxidoreductase (Deaminating) (Flavin-Containing) | H2O + L-metanephrine + O2 => 3-methoxy-4-hydroxyphenylglycolaldehyde + H2O2 + methylamine | cytosol | 1.4.3.4 | MAOB | -
HMR_6748 | 3-methoxy-4-hydroxyphenylglycolaldehyde + H2O + NAD+ => 2 H+ + NADH + vanillylmandelate | cytosol | 1.2.1.5 | ALDH3B1 or ALDH1A3 | 17379813, 18621017
Catechol O-Methyltransferase | 3,4-dihydroxymandelate + SAM <=> H+ + SAH + vanillylmandelate | cytosol | 2.1.1.6 | COMT or LRRC51 or TOMT | -
HMR_6749 | 3-methoxy-4-hydroxyphenylglycolaldehyde + H2O + NADP+ => 2 H+ + NADPH + vanillylmandelate | cytosol | 1.2.1.5 | ALDH3B1 or ALDH1A3 | 17379813, 18621017
HMR_6753 | 3,4-dihydroxymandelaldehyde + H2O + NAD+ => 3,4-dihydroxymandelate + 2 H+ + NADH | cytosol | 1.2.1.5 | ALDH3B1 or ALDH1A3 | 10424772, 11958479, 3466164
HMR_6754 | 3,4-dihydroxymandelaldehyde + H2O + NADP+ => 3,4-dihydroxymandelate + 2 H+ + NADPH | cytosol | 1.2.1.5 | ALDH3B1 or ALDH1A3 | 11790142, 12604221
HMR_6756 | 3,4-dihydroxymandelaldehyde + H+ + NADH <=> 3,4-dihydroxyphenylethyleneglycol + NAD+ | cytosol | 1.1.1.1 | ADH5 | -
HMR_6770 | H2O + O2 + tyrosine => 4-hydroxyphenylpyruvate + H+ + H2O2 + NH3 | cytosol | 1.4.3.2 | IL4I1 | 15865, 3207426, 4396841, 7719646, 7999802
HMR_6774 | homogentisate + O2 => 4-maleylacetoacetate + H+ | cytosol | 1.13.11.5 | HGD | 7705358, 9244427
HMR_6776 | 4-maleylacetoacetate => fumarylacetoacetate | cytosol | 5.2.1.2 | GSTZ1 | -
HMR_6778 | fumarylacetoacetate + H2O => acetoacetate + fumarate + H+ | cytosol | 3.7.1.2 | FAH | 8364576
HMR_6788 | SAM + tyramine => H+ + N-methyltyramine + SAH | cytosol | 2.1.1.49, 2.1.1.6 | COMT or LRRC51 or TOMT | 9813302, 10552930
HMR_6789 | H2O + O2 + tyramine => 4-hydroxyphenylacetaldehyde + H+ + H2O2 + NH3 | cytosol | 1.4.3.4, 1.4.3.21 | AOC1 or AOC3 or AOC2 | -
HMR_6790 | 4-hydroxyphenylacetaldehyde + H2O + NAD+ => 4-hydroxyphenylacetate + 2 H+ + NADH | cytosol | 1.2.1.5 | ALDH3B1 or ALDH1A3 | -
HMR_6791 | 4-hydroxyphenylacetaldehyde + H2O + NADP+ => 4-hydroxyphenylacetate + 2 H+ + NADPH | cytosol | 1.2.1.5 | ALDH3B1 or ALDH1A3 | -
Steryl-Sulfatase | 3,5,3-triiodothyronine-4-sulfate + H2O => H+ + reverse triiodthyronine + sulfate | cytosol | 3.1.6.2 | STS | 3988241, 8767510, 2765556, 7263841, 11861502
L-Phenylalanine:Oxygen Oxidoreductase (Decarboxylating) | O2 + phenylalanine => 2-phenylacetamide + CO2 + H2O | cytosol | 1.11.1.7 | PRDX6 or PXDN | -
2-Phenylacetamide Amidohydrolase | 2-phenylacetamide + H2O => H+ + NH3 + phenylacetate | cytosol | 3.5.1.4 | FAAH2 | -
HMR_6829 | 3,3-diiodo-L-thyronine + PAPS => 3,3-diiodo-L-thyronine-4-O-sulfate + H+ + PAP | cytosol | 2.8.2.- | NDST1 or UST or CHST8 or SULT4A1 or HS6ST1 or CHST7 or HS2ST1 or CHST9 or NDST2 or CHST2 | 10199779, 9463486, 8767510, 11397879, 12039030
HMR_6831 | 3,3-diiodo-L-thyronine-4-O-sulfate + H2O => 3,3-diiodo-L-thyronine + H+ + sulfate | cytosol | 3.1.6.2 | STS | 8767510, 2765556, 7263841, 11861502, 3988241
HMR 6844 | 3,5-diiodo-L-thyronine + PAPS => 3,5-diiodo-L-thyronine-4-O-sulfate + H+ + PAP | cytosol | 2.8.2.- | SULT1B1 | 10199779, 9463486, 8767510, 11397879, 12039030
HMR_6845 | 3,5-diiodo-L-thyronine-4-O-sulfate + H2O => 3,5-diiodo-L-thyronine + H+ + sulfate | cytosol | 3.1.6.2 | STS | 3988241, 8767510, 2765556, 7263841, 11861502
HMR 6850 | 3-monoiodo-L-thyronine + PAPS => 3-monoiodo-L-thyronine-4-O-sulfate + H+ + PAP | cytosol | 2.8.2.- | SULT1B1 | 10199779, 9463486, 8767510, 11397879, 12039030
HMR_6851 | 3-monoiodo-L-thyronine-4-O-sulfate + H2O => 3-monoiodo-L-thyronine + H+ + sulfate | cytosol | 3.1.6.2 | STS | 3988241, 8767510, 2765556, 7263841, 11861502

Genes: TDO2, AFMID, KYNU, KMO, KYAT3, KYAT1, GCDH, AOC1, ALDH3A2, ALDH1B1, ALDH9A1, COMT, LRRC51, TOMT, IDO1, GOT1, GOT2, DBH, MAOB, ALDH3B1, ALDH1A3, ADH5, AOC3, AOC2, IL4I1, HGD, GSTZ1, FAH, PRDX6, PXDN, MGST1, GSTP1, MGST2, GSTM1, MGST3, GSTO1, GSTM4, GSTA4, GSTK1, TPO, CRYZ, NDST1, UST, CHST8, SULT4A1, HS6ST1, CHST7, HS2ST1, CHST9, NDST2, CHST2, STS, SULT1B1, FAAH2